One subsystem of Gut microbiome atlas model msp_0506, a genome-scale metabolic model of Dorea formicigenerans (metagenomic species pangenome msp_0506): 5 reactions.
The model file names no subsystems; reactions are grouped by the subsystem or pathway that their identifiers have in BiGG, VMH, KEGG or MetaCyc, so a group may be only a fragment of its pathway.

reaction | equation | compartment | EC | gene rule | PMID
Selenomethionine methanethiol-lyase (deaminating) | H2O + Selenomethionine <-> NH3 + 2-Oxobutyrate + Methaneselenol | cytosol | 4.4.1.11 | - | -
Selenocystathionine L-homocysteine-lyase (deaminating) | H2O + Selenocystathionine -> NH3 + Pyruvate + Selenohomocysteine | cytosol | 4.4.1.8 | - | -
Hydrogen selenide:NADP+ oxidoreductase | 3 NADPH + 3 H+ + Selenite -> 3 H2O + 3 NADP + Selenide | cytosol | 1.8.1.- | - | -
ATP:selenide, water phosphotransferase | H2O + ATP + Selenide <-> Phosphate + AMP + 2 H+ + Selenophosphate | cytosol | 2.7.9.3 | - | -
selenocysteine synthase | 2 H+ + Selenophosphate + L-Seryl-tRNA(Sec) <-> Phosphate + L-Selenocysteinyl-tRNA(Sec) | cytosol | 2.9.1.1 | - | -

Subsystem: Selenocompound metabolism